Arginine biosynthesis - Legionella pneumophila subsp. pneumophila Lorraine (serogroup 1)
KEGG pathway lpo00220
Organism: Legionella pneumophila subsp. pneumophila Lorraine (serogroup 1) (Prokaryotes > Bacteria > other Gammaproteobacteria > Legionella)
Derived from the reference map by orthology, which does not show that the pathway is active here.
Class: Metabolism > Amino acid metabolism

[Arginine biosynthesis, ornithine => arginine (module M00844, complete in this genome)]
Step 1: Carbamoyl phosphate + L-Ornithine => L-Citrulline. Carbamoyl phosphate + L-Ornithine <=> Orthophosphate + L-Citrulline (R01398, EC 2.1.3.3). Catalysed by ornithine carbamoyltransferase: argF (LPO_0563).
Step 2: L-Citrulline + L-Aspartate => N-(L-Arginino)succinate. ATP + L-Citrulline + L-Aspartate <=> AMP + Diphosphate + N-(L-Arginino)succinate (R01954, EC 6.3.4.5). Catalysed by argininosuccinate synthase: argG (LPO_0561).
Step 3: N-(L-Arginino)succinate => L-Arginine + Fumarate. N-(L-Arginino)succinate <=> Fumarate + L-Arginine (R01086, EC 4.3.2.1). Catalysed by argininosuccinate lyase: argH (LPO_0562).

[Ornithine-ammonia cycle (module M00978, partly present)]
Step 1: Ammonia => L-Glutamine. ATP + L-Glutamate + Ammonia <=> ADP + Orthophosphate + L-Glutamine (R00253, EC 6.3.1.2). Catalysed by glutamine synthetase: glnA (LPO_1353), LPO_2326.
Step 2: L-Glutamine => Carbamoyl phosphate. 2 ATP + L-Glutamine + HCO3- + H2O <=> 2 ADP + Orthophosphate + L-Glutamate + Carbamoyl phosphate (R00575, EC 6.3.5.5). Catalysed by carbamoyl-phosphate synthase large subunit: carB (LPO_2901); carbamoyl-phosphate synthase small subunit: carA (LPO_2123).
Step 3: Carbamoyl phosphate => L-Citrulline. Reaction R01398 (argF), as in step 1 of module M00844.
Step 4: L-Citrulline => N-(L-Arginino)succinate. Reaction R01954 (argG), as in step 2 of module M00844.
Step 5: N-(L-Arginino)succinate => L-Arginine. Reaction R01086 (argH), as in step 3 of module M00844.
Step 6: L-Arginine => CO2 + Ammonia. Reaction R13308. No gene is listed for this step.

[Arginine biosynthesis, glutamate => acetylcitrulline => arginine (module M00845, partly present)]
Step 1: L-Glutamate => N-Acetyl-L-glutamate. Reaction R00259. No gene is listed for this step.
Step 2: N-Acetyl-L-glutamate => N-Acetyl-L-glutamate 5-phosphate. Reaction R02649. No gene is listed for this step.
Step 3: N-Acetyl-L-glutamate 5-phosphate => N-Acetyl-L-glutamate 5-semialdehyde. Reaction R03443. No gene is listed for this step.
Step 4: N-Acetyl-L-glutamate 5-semialdehyde => N-Acetylornithine. N-Acetylornithine + 2-Oxoglutarate <=> N-Acetyl-L-glutamate 5-semialdehyde + L-Glutamate (R02283, EC 2.6.1.11). Catalysed by acetylornithine/N-succinyldiaminopimelate aminotransferase: argD (LPO_3303).
Step 5: N-Acetylornithine + Carbamoyl phosphate => N-Acetyl-L-citrulline. Reaction R07245. No gene is listed for this step.
Step 6: N-Acetyl-L-citrulline => L-Citrulline. N-Acetyl-L-citrulline + H2O <=> Acetate + L-Citrulline (R09107, EC 3.5.1.16). Catalysed by acetylornithine deacetylase: argE (LPO_1179), argE (LPO_2506).
Step 7: L-Citrulline + L-Aspartate => N-(L-Arginino)succinate. Reaction R01954 (argG), as in step 2 of module M00844.
Step 8: N-(L-Arginino)succinate => L-Arginine + Fumarate. Reaction R01086 (argH), as in step 3 of module M00844.

[Further reactions]
  N-Acetylornithine => L-Ornithine. N-Acetylornithine + H2O <=> Acetate + L-Ornithine (R00669, EC 3.5.1.16). Catalysed by acetylornithine deacetylase: argE.
  L-Glutamate <=> Ammonia. L-Glutamate + NAD+ + H2O <=> 2-Oxoglutarate + Ammonia + NADH + H+ (R00243, EC 1.4.1.2). Catalysed by glutamate dehydrogenase: LPO_1601, LPO_0285.
  L-Glutamine => Ammonia. L-Glutamine + H2O <=> L-Glutamate + Ammonia (R00256, EC 3.5.1.2, 6.3.5.5). Catalysed by glutaminase: LPO_0281; carbamoyl-phosphate synthase large subunit: carB; carbamoyl-phosphate synthase small subunit: carA; phosphoribosylformylglycinamidine synthase subunit PurQ / glutaminase: purQ (LPO_1716).
  2-Oxoglutarate => L-Glutamate. L-Aspartate + 2-Oxoglutarate <=> Oxaloacetate + L-Glutamate (R00355, EC 2.6.1.1). Catalysed by aspartate aminotransferase: LPO_2614, LPO_0079, aspB (LPO_2740).

[Modules complete in this genome]
  Arginine biosynthesis, ornithine => arginine (M00844)
